Organism: Mus musculus
Category: Metabolic
Propagated by homology from PW020785

Description:
A triglyceride (TG, triacylglycerol, TAG, or triacylglyceride) is an ester derived from glycerol and three fatty acids. Triglycerides are the main constituents of body fat in humans and other animals, as well as vegetable fat. They are also present in the blood to enable the bidirectional transference of adipose fat and blood glucose from the liver, and are a major component of human skin oils (Wikipedia). De novo biosynthesis of triglycerides is also known as the phosphatidic acid pathway, and it is mainly associated with the liver and adipose tissue. All membrane-localized enzymes are coloured dark green in the image. First, dihydroxyacetone phosphate (or glycerone phosphate) from glycolysis is used by the cytosolic enzyme glycerol-3-phosphate dehydrogenase [NAD(+)] to synthesize sn-glycerol 3-phosphate. Second, the mitochondrial outer membrane enzyme glycerol-3-phosphate acyltransferase esterifies an acyl-group to the sn-1 position of sn-glycerol 3-phosphate to form 1-acyl-sn-glycerol 3-phosphate (lysophosphatidic acid or LPA). The next three steps are localized to the endoplasmic reticulum membrane. The enzyme 1-acyl-sn-glycerol-3-phosphate acyltransferase converts LPA into phosphatidic acid (1,2-diacyl-sn-glycerol 3-phosphate) by esterifying an acyl-group to the sn-2 position of the glycerol backbone. Next, magnesium-dependent phosphatidate phosphatase catalyzes the conversion of phosphatidic acid into diacylglycerol. Last, the enzyme diacylglycerol O-acyltransferase synthesizes triacylglycerol from diacylglycerol and a fatty acyl-CoA.

Reactions and transport:
1. NADH + Dihydroxyacetone phosphate + Hydrogen Ion => NAD + Glycerol 3-phosphate; enzyme: Glycerol-3-phosphate dehydrogenase [NAD(+)], cytoplasmic (Gpd1)
2. Docosanoyl-CoA + Glycerol 3-phosphate => Coenzyme A + LPA(22:0/0:0); enzyme: Glycerol-3-phosphate acyltransferase 1, mitochondrial (Gpam)
3. Transport: LPA(22:0/0:0) [Mitochondrial Outer Membrane] => LPA(22:0/0:0) [Endoplasmic Reticulum Membrane]
4. LPA(22:0/0:0) + Adrenoyl-CoA => Coenzyme A + PA(22:0/22:4(7Z,10Z,13Z,16Z)); enzyme: 1-acyl-sn-glycerol-3-phosphate acyltransferase beta (Agpat2)
5. Water + PA(22:0/22:4(7Z,10Z,13Z,16Z)) => DG(22:0/22:4(7Z,10Z,13Z,16Z)/0:0) + Phosphate; enzyme: Phosphatidate phosphatase LPIN1 (Lpin1)
6. DG(22:0/22:4(7Z,10Z,13Z,16Z)/0:0) + Adrenoyl-CoA => TG(22:0/22:4(7Z,10Z,13Z,16Z)/22:4(7Z,10Z,13Z,16Z)) + Coenzyme A; enzyme: Diacylglycerol O-acyltransferase 1 (Dgat1)

Linked pathways:
Glycolysis via Dihydroxyacetone phosphate

Proteins:
Diacylglycerol O-acyltransferase 1 (Dgat1, Q9Z2A7); Glycerol-3-phosphate acyltransferase 1, mitochondrial (Gpam, Q61586); Phosphatidate phosphatase LPIN1 (Lpin1, Q91ZP3); 1-acyl-sn-glycerol-3-phosphate acyltransferase beta (Agpat2, Q8K3K7); Glycerol-3-phosphate dehydrogenase [NAD(+)], cytoplasmic (Gpd1, P13707)

Metabolites:
Adrenoyl-CoA; Coenzyme A; DG(22:0/22:4(7Z,10Z,13Z,16Z)/0:0); Dihydroxyacetone phosphate; Docosanoyl-CoA; Glycerol 3-phosphate; Hydrogen Ion; LPA(22:0/0:0); NAD; NADH; PA(22:0/22:4(7Z,10Z,13Z,16Z)); Phosphate; TG(22:0/22:4(7Z,10Z,13Z,16Z)/22:4(7Z,10Z,13Z,16Z)); Water

References:
PMID 8944226

Pathway: De Novo Triacylglycerol Biosynthesis TG(22:0/22:4(7Z,10Z,13Z,16Z)/22:4(7Z,10Z,13Z,16Z)) (SMP0068263, PW069273)